2-Oxocarboxylic acid metabolism - Alcaligenes parafaecalis HL2
KEGG pathway apar01210
Organism: Alcaligenes parafaecalis HL2 (Prokaryotes > Bacteria > Betaproteobacteria > Burkholderiales)
Projected from a reference pathway through KEGG orthologs, so not all of it need apply to this organism.
Only part of this genome's gene assignments is listed here.
Class: Pathway map

Reactions
  Pyruvate => (S)-2-Acetolactate. (S)-2-Acetolactate + CO2 <=> 2 Pyruvate (R00226, EC 2.2.1.6). Catalysed by acetolactate synthase I/III small subunit: ilvN (AB1Z35_07160).
  2-Oxobutanoate => (S)-2-Aceto-2-hydroxybutanoate. Pyruvate + 2-Oxobutanoate <=> (S)-2-Aceto-2-hydroxybutanoate + CO2 (R08648, EC 2.2.1.6). Catalysed by acetolactate synthase I/III small subunit: ilvN.
  N-Acetyl-L-glutamate => N-Acetyl-L-glutamate 5-phosphate. ATP + N-Acetyl-L-glutamate <=> ADP + N-Acetyl-L-glutamate 5-phosphate (R02649, EC 2.7.2.8). Catalysed by acetylglutamate kinase: argB (AB1Z35_10335).
  N-Acetyl-L-glutamate 5-phosphate => N-Acetyl-L-glutamate 5-semialdehyde. N-Acetyl-L-glutamate 5-semialdehyde + Orthophosphate + NADP+ <=> N-Acetyl-L-glutamate 5-phosphate + NADPH + H+ (R03443, EC 1.2.1.38). Catalysed by N-acetyl-gamma-glutamyl-phosphate reductase: argC (AB1Z35_09480).
  2-Oxoglutarate => Succinyl-CoA. 2-Oxoglutarate + CoA + NAD+ <=> Succinyl-CoA + CO2 + NADH + H+ (R08549, EC 1.2.1.105). Catalysed by dihydrolipoyl dehydrogenase: lpdA (AB1Z35_17995).
  2-Oxoadipate => Glutaryl-CoA. 2-Oxoadipate + CoA + NAD+ <=> Glutaryl-CoA + CO2 + NADH + H+ (R01933, EC 1.2.1.-). Catalysed by dihydrolipoyl dehydrogenase: lpdA.
  Pyruvate => Acetyl-CoA. Pyruvate + CoA + NAD+ <=> Acetyl-CoA + CO2 + NADH + H+ (R00209, EC 1.2.1.104). Catalysed by pyruvate dehydrogenase E1 component: aceE (AB1Z35_04040); dihydrolipoyl dehydrogenase: lpdA.
  3-Methyl-2-oxobutanoic acid => 2-Methylpropanoyl-CoA. 3-Methyl-2-oxobutanoic acid + CoA + NAD+ <=> 2-Methylpropanoyl-CoA + CO2 + NADH + H+ (R01210, EC 1.2.1.25). Catalysed by dihydrolipoyl dehydrogenase: lpdA.
  (S)-3-Methyl-2-oxopentanoic acid => (S)-2-Methylbutanoyl-CoA. (S)-3-Methyl-2-oxopentanoic acid + CoA + NAD+ <=> (S)-2-Methylbutanoyl-CoA + CO2 + NADH + H+ (R03171, EC 1.2.1.25). Catalysed by dihydrolipoyl dehydrogenase: lpdA.
  4-Methyl-2-oxopentanoate => 3-Methylbutanoyl-CoA. 4-Methyl-2-oxopentanoate + CoA + NAD+ <=> 3-Methylbutanoyl-CoA + CO2 + NADH + H+ (R01651, EC 1.2.1.25). Catalysed by dihydrolipoyl dehydrogenase: lpdA.
